BL7 (wtscott31/megasphaera-mjr8396c-gem): ATP biosynthesis
Organism: an organism or community that the file does not name
3 reactions and 5 genes.

1. ATP phosphohydrolase (protein-secreting), EC 7.1.2.2
   H2O + ATP → Phosphate + H+ + ADP  (cytosol)
   Genes: APHX01000006_1_3 or APHX01000023_1_19 or APHX01000031_1_9 or APHX01000032_1_53 or APHX01000066_1_8

2. F(1)-ATPase, EC 7.1.2.2
   Phosphate [cytosol] + ADP [cytosol] + 4 H+ [extracellular space] → H2O [cytosol] + 3 H+ [cytosol] + ATP [cytosol]
   Genes: APHX01000006_1_3

3. ATP synthase (three protons for one ATP), EC 7.1.2.2
   H2O [cytosol] + 2 H+ [cytosol] + ATP [cytosol] → Phosphate [cytosol] + ADP [cytosol] + 3 H+ [extracellular space]
   Genes: APHX01000006_1_3